NP_bin_35_pep (JianfengLiu1/Biohydrogen_GEMs_iMeta), a genome-scale metabolic model of an organism or community that the file does not name: subsystems with one or two reactions
The model file names no subsystems; reactions are grouped by the subsystem or pathway that their identifiers have in BiGG, VMH, KEGG or MetaCyc, so a group may be only a fragment of its pathway.

Alternate Carbon
1. 1,3-propanediol dehydrogenase
   H+ + L-Lactaldehyde + NADPH <=> 1,3-Propanediol + NADP+  (cytosol)
   Genes: NP_bin_35_GM002288

Benzoate degradation
1. 3-oxoadipyl-CoA thiolase, EC 2.3.1.16, 2.3.1.174
   CoA + 3-Oxoadipyl-CoA => Acetyl-CoA + Succinyl-CoA  (cytosol)

Aminosugars metabolism
1. Phosphoacetylglucosamine mutase, EC 5.4.2.3
   N-Acetyl-D-glucosamine 6-phosphate <=> N-Acetyl-D-glucosamine 1-phosphate  (cytosol)

Murein Biosynthesis
1. N-Acetylneuraminate pyruvate-lyase, EC 2.5.1.56
   N-Acetyl-D-mannosamine + H2O + Phosphoenolpyruvate <=> N-Acetylneuraminate + Phosphate  (cytosol)

Propanoate metabolism
1. Acetyl-CoA synthase (propionate), EC 6.2.1.17
   ATP + CoA + Propionate (n-C3:0) => AMP + Propanoyl-CoA + Diphosphate  (cytosol)
   Genes: NP_bin_35_GM002707
2. Propionyl-CoA carboxylase, EC 6.4.1.3
   ATP + Bicarbonate + Propanoyl-CoA => ADP + H+ + (S)-Methylmalonyl-CoA + Phosphate  (cytosol)
   Genes: NP_bin_35_GM001717

Selenoamino acid metabolism
1. O3-Acetyl-L-serine acetate-lyase (adding hydrogen sulfide), cytosol, EC 2.5.1.47
   O-Acetyl-L-serine + Selenide => Acetate + Selenocysteine  (cytosol)
2. Selenocysteine lyase (nadph)
   NADPH + Selenocysteine => L-Alanine + NADP+ + Selenide  (cytosol)
   Genes: NP_bin_35_GM001054

Energy Production and Conversion
1. Acetyl-CoA synthetase
   Acetate + ATP + CoA => Acetyl-CoA + AMP + Diphosphate  (cytosol)
   Genes: NP_bin_35_GM000416

Alternate Carbon, Butanediol Metabolism
1. Acetoin dehydrogenase
   R Acetoin + CoA + NAD+ => Acetaldehyde + Acetyl-CoA + H+ + NADH  (cytosol)
   Genes: NP_bin_35_GM000119 or (NP_bin_35_GM000119 and NP_bin_35_GM000431)

Nucleotides
1. Adenylate kinase (d form)
   DAMP + DATP <=> 2 DADP  (cytosol)
   Genes: NP_bin_35_GM002552
2. Sulfate adenylyltransferase, EC 2.7.7.4
   ATP + H+ + Sulfate => Adenosine 5'-phosphosulfate + Diphosphate  (cytosol)
   Genes: NP_bin_35_GM000060 or NP_bin_35_GM002610

IMP Biosynthesis
1. Phosphoribosylaminoimidazole carboxylase, EC 4.1.1.21
   5-amino-1-(5-phospho-D-ribosyl)imidazole + CO2 <=> 5-amino-1-(5-phospho-D-ribosyl)imidazole-4-carboxylate + H+  (cytosol)
   Genes: NP_bin_35_GM001010

Murein Recycling
1. D-alanine-D-alanine dipeptidase, EC 3.4.13.22
   D-Alanyl-D-alanine + H2O => 2 D-Alanine  (cytosol)
   Genes: NP_bin_35_GM001236

Stickland Reaction
1. D-alanine transaminase, EC 2.6.1.21
   2-Oxoglutarate + D-Alanine <=> D-Glutamate + Pyruvate  (cytosol)
   Genes: NP_bin_35_GM002268
2. IPPT
   ADP + Propanoyl phosphate <=> ATP + Isovalerate  (cytosol)

Glycerolipid metabolism
1. Alcohol dehydrogenase  glycerol  NADP, EC 1.1.1.2, 1.1.1.21, 1.1.1.372, 1.1.1.72
   D-Glyceraldehyde + H+ + NADPH <=> Glycerol + NADP+  (cytosol)
   Genes: NP_bin_35_GM001108
2. D-Glyceraldehyde dehydrogenase, EC 1.2.1.3
   D-Glyceraldehyde + H2O + NAD+ => (R)-Glycerate + 2 H+ + NADH  (cytosol)

Sulfur metabolism
1. Adenosine 5'-phosphosulfate reductase;, EC 1.8.4.10
   Adenosine 5'-phosphosulfate + Reduced thioredoxin => AMP + 2 H+ + Sulfite + Oxidized thioredoxin  (cytosol)

Starch and sucrose metabolism
1. Beta-glucosidase, EC 3.2.1.21, 3.2.1.74
   Cellobiose + H2O <=> 2 D-Glucose  (cytosol)
   Genes: NP_bin_35_GM002110 or NP_bin_35_GM002612
2. Alpha glucosidase, EC 3.2.1.20
   H2O + Maltose => 2 D-Glucose  (cytosol)
   Genes: NP_bin_35_GM002090

Cell Envelope Biosynthesis, Cellulose Metabolism
1. Beta glucosidase  periplasmic
   Cellobiose + H2O => 2 D-Glucose  (periplasm)
   Genes: NP_bin_35_GM002612

ROS Detoxification
1. Catalase, EC 1.11.1.21, 1.11.1.6
   2 Hydrogen peroxide => 2 H2O + O2  (cytosol)
   Genes: NP_bin_35_GM000426

Cellulose Metabolism
1. Cellobiose phosphorylase, EC 2.4.1.20
   Cellobiose + Phosphate <=> D-Glucose 1-phosphate + D-Glucose  (cytosol)
   Genes: NP_bin_35_GM000117

Phenylacetyl-CoA pathway
1. 1,2-Dihydroxy-1,2-dihydrophenylacetyl-CoA Hydratase/Isomerase/Ketothiolase complex
   1,2-Dihydroxy-1,2-dihydrophenylacetyl-CoA + CoA + 2 H2O => (3S)-3-Hydroxyadipyl-CoA + Acetyl-CoA + Hydrogen + H+  (cytosol)
2. 3-hydroxyadipyl-CoA dehydrogenase
   (3S)-3-Hydroxyadipyl-CoA => Hydrogen + 3-Oxoadipyl-CoA  (cytosol)

Fatty Acid Degradation
1. Fatty acid  CoA ligase  tetradecanoate
   ATP + CoA + Tetradecanoate (n-C14:0) => AMP + Diphosphate + Tetradecanoyl-CoA (n-C14:0CoA)  (cytosol)
   Genes: NP_bin_35_GM000944 or NP_bin_35_GM002196

Energy Metabolism
1. Menaquinone:FAD oxidoreductase
   FADH2 + Menaquinone 8 => FAD + Menaquinol 8  (cytosol)
   Genes: NP_bin_35_GM001407 and NP_bin_35_GM002047

Iron uptake and metabolism
1. Ferripyoverdine complex formation  P putida KT2440 specific
   Iron (Fe3+) + Pyoverdine P putida specific <=> Ferrypyoverdine P putida KT2440 specific  (extracellular space)
   Genes: none (spontaneous)

One carbon pool by folate
1. FGFT_1
   N1-(5-Phospho-D-ribosyl)glycinamide + H2O + 5,10-Methenyltetrahydrofolate => N2-Formyl-N1-(5-phospho-D-ribosyl)glycinamide + 2 H+ + 5,6,7,8-Tetrahydrofolate  (cytosol)
   Genes: NP_bin_35_GM001008
2. Glycine cleavage complex, EC 2.1.2.10
   S Aminomethyldihydrolipoylprotein CH6NS2X + 5,6,7,8-Tetrahydrofolate => Dihydrolipolprotein H2S2X + 5,10-Methylenetetrahydrofolate + Ammonium  (cytosol)
   Genes: NP_bin_35_GM002076 or NP_bin_35_GM002078

Glucan Metabolism
1. Glucan hydrolysis by beta-1,4- and beta-1,3 glucosidase
   Beta-1,3/1,4-glucan (Barley, n=4, Glc beta1->3,4 Glc) + 3 H2O => 4 D-Glucose  (cytosol)
   Genes: NP_bin_35_GM002110 or NP_bin_35_GM002612
2. Glucan hydrolysis by beta-1,4- and beta-1,3 glucosidase
   Beta-1,3/1,4-glucan (Barley, n=6, Glc beta1->3,4 Glc) + 5 H2O => 6 D-Glucose  (cytosol)
   Genes: NP_bin_35_GM002110 or NP_bin_35_GM002612

Putative Transporters
1. 4-aminobutyrate/glutamate antiport
   4-Aminobutanoate [cytosol] + L-Glutamate [extracellular space] <=> 4-Aminobutanoate [extracellular space] + L-Glutamate [cytosol]

Nitrite metabolism
1. Hydroxylamine reductase, EC 1.7.1.10, 1.7.99.1
   2 H+ + Hydroxylamine + NADH <=> H2O + NAD+ + Ammonium  (cytosol)
   Genes: NP_bin_35_GM002411

Amino acids and related molecules
1. Histidinol phosphate transaminase, EC 2.6.1.9
   L-Glutamate + 3-(Imidazol-4-yl)-2-oxopropyl phosphate <=> 2-Oxoglutarate + L-Histidinol phosphate  (cytosol)
   Genes: NP_bin_35_GM001116 or NP_bin_35_GM002705
2. Phosphoribosyl AMP cyclohydrolase, EC 3.5.4.19
   H2O + 1-(5-Phosphoribosyl)-AMP => 1-(5-Phosphoribosyl)-5-[(5-phosphoribosylamino)methylideneamino]imidazole-4-carboxamide  (cytosol)
   Genes: NP_bin_35_GM000648

Inorganic polyphosphates metabolism
1. Inorganic diphosphatase
   H2O + Diphosphate => 2 Phosphate + H+  (cytosol)
   Genes: NP_bin_35_GM001790

Amino acid metabolism: Valine, Leucine and Isoleucine biosynthesis
1. Ketol-acid reductoisomerase
   (S)-2-Aceto-2-hydroxybutanoate => (R)-3-Hydroxy-3-methyl-2-oxopentanoate  (cytosol)
   Genes: NP_bin_35_GM000405
2. Ketol-acid reductoisomerase, (R)-2,3-Dihydroxy-3-methylpentanoate forming
   (R)-3-Hydroxy-3-methyl-2-oxopentanoate + H+ + NADPH => (R)-2,3-Dihydroxy-3-methylpentanoate + NADP+  (cytosol)
   Genes: NP_bin_35_GM000405

Fatty acid synthesis
1. B-ketoacyl synthetase (n-C18:1)
   Acetyl-CoA + 22 H+ + 8 Malonyl CoA + 15 NADPH => 8 CO2 + 9 CoA + 7 H2O + 15 NADP+ + Octadecenoate (n-C18:1)  (cytosol)
   Genes: (NP_bin_35_GM000657 and NP_bin_35_GM000939 and NP_bin_35_GM000941) or (NP_bin_35_GM000495 and NP_bin_35_GM000657 and NP_bin_35_GM000939 and NP_bin_35_GM000941)
2. B-ketoacyl synthetase (n-C16:1)
   Acetyl-CoA + 19 H+ + 7 Malonyl CoA + 13 NADPH => 7 CO2 + 8 CoA + 6 H2O + Hexadecenoate (n-C16:1) + 13 NADP+  (cytosol)
   Genes: (NP_bin_35_GM000657 and NP_bin_35_GM000939 and NP_bin_35_GM000941) or (NP_bin_35_GM000495 and NP_bin_35_GM000657 and NP_bin_35_GM000939 and NP_bin_35_GM000941)

Lipids
1. B-ketoacyl synthetase (n-C14:0), EC 2.3.1.41
   Acetyl-CoA + 17 H+ + 6 Malonyl CoA + 12 NADPH => 6 CO2 + 7 CoA + 5 H2O + 12 NADP+ + Tetradecanoate (n-C14:0)  (cytosol)
   Genes: (NP_bin_35_GM000657 and NP_bin_35_GM000939 and NP_bin_35_GM000941) or (NP_bin_35_GM000495 and NP_bin_35_GM000657 and NP_bin_35_GM000939 and NP_bin_35_GM000941)

Fatty acid elongation
1. B-ketoacyl synthetase (palmitate, n-C16:0), EC 2.3.1.41, 2.3.1.85
   Acetyl-CoA + 20 H+ + 7 Malonyl CoA + 14 NADPH => 7 CO2 + 8 CoA + 6 H2O + Hexadecanoate (n-C16:0) + 14 NADP+  (cytosol)
   Genes: NP_bin_35_GM000495 or (NP_bin_35_GM000657 and NP_bin_35_GM000939 and NP_bin_35_GM000941)

Laminarine Metabolism
1. Laminaribiase
   H2O + Laminaribiose => 2 D-Glucose  (cytosol)
   Genes: NP_bin_35_GM002110 or NP_bin_35_GM002612

Terpenoid backbone biosynthesis
1. MECDPDH4E
   2-C-methyl-D-erythritol 2,4-cyclodiphosphate + Reduced ferredoxin + H+ <=> Oxidized ferredoxin + 1-hydroxy-2-methyl-2-(E)-butenyl 4-diphosphate + H2O  (cytosol)
   Genes: NP_bin_35_GM000178

Cysteine and methionine metabolism
1. METRR
   L-Methionine <=> D-Methionine  (cytosol)

Membrane bioenergetics
1. NADH dehydrogenase  Menaquinone 7  no proton
   H+ + Menaquinone 7 + NADH => Menaquinol 7 + NAD+  (cytosol)
   Genes: NP_bin_35_GM000946
2. Nitrate reductase
   2 H+ [cytosol] + Menaquinol 7 [cytosol] + Nitrate [cytosol] => H2O [cytosol] + 2 H+ [extracellular space] + Menaquinone 7 [cytosol] + Nitrite [cytosol]

NAD Metabolism
1. Nicotinate-mononucleotide adenylyltransferase, EC 6.3.5.1
   ATP + Deamino-NAD+ + L-Glutamine + H2O => AMP + L-Glutamate + H+ + NAD+ + Diphosphate  (cytosol)
   Genes: NP_bin_35_GM000352

Nicotinate and nicotinamide metabolism
1. NAPRTase (rev), EC 2.4.2.11
   H+ + Nicotinate + 5-Phospho-alpha-D-ribose 1-diphosphate <=> Nicotinate D-ribonucleotide + Diphosphate  (cytosol)
   Genes: NP_bin_35_GM001372
2. L-aspartate oxidase, EC 1.4.1.21
   L-Aspartate + NAD+ => 2 H+ + Iminoaspartate + NADH  (cytosol)

Other
1. Ammomnium proton dissociation
   H+ + Ammonia <=> Ammonium  (cytosol)
   Genes: none (spontaneous)

Biomass and maintenance functions
1. Nucleoside-triphosphatase (ATP), EC 3.6.1.15, 3.6.1.3, 3.6.1.5, 3.6.1.8, 3.6.3.1, 3.6.3.10, 3.6.3.11, 3.6.3.12, 3.6.3.14, 3.6.3.15, 3.6.3.16, 3.6.3.17, 3.6.3.18, 3.6.3.19, 3.6.3.2, 3.6.3.20, 3.6.3.21, 3.6.3.22, 3.6.3.23, 3.6.3.24, 3.6.3.25, 3.6.3.26, 3.6.3.27, 3.6.3.28, 3.6.3.29, 3.6.3.3, 3.6.3.30, 3.6.3.31, 3.6.3.32, 3.6.3.33, 3.6.3.34, 3.6.3.35, 3.6.3.36, 3.6.3.37, 3.6.3.38, 3.6.3.39, 3.6.3.4, 3.6.3.40, 3.6.3.41, 3.6.3.42, 3.6.3.43, 3.6.3.44, 3.6.3.46, 3.6.3.47, 3.6.3.48, 3.6.3.49, 3.6.3.5, 3.6.3.50, 3.6.3.51, 3.6.3.52, 3.6.3.53, 3.6.3.54, 3.6.3.6, 3.6.3.7, 3.6.3.8, 3.6.3.9, 3.6.4.1, 3.6.4.10, 3.6.4.11, 3.6.4.12, 3.6.4.13, 3.6.4.2, 3.6.4.3, 3.6.4.4, 3.6.4.5, 3.6.4.6, 3.6.4.7, 3.6.4.8, 3.6.4.9
   ATP + H2O => ADP + H+ + Phosphate  (cytosol)
   Genes: NP_bin_35_GM002166
2. ATP maintenance requirement, EC 3.6.1.15, 3.6.1.3, 3.6.1.5
   ATP + H2O => ADP + H+ + Phosphate  (cytosol)

Nitrogen metabolism
1. Nitrite Reductase (Ubiquinole-8, periplasm)
   2 H+ [periplasm] + Nitrite [periplasm] + 3 Ubiquinol-8 [cytosol] => 2 H2O [periplasm] + Ammonium [periplasm] + 3 Ubiquinone-8 [cytosol]
2. Nitrite Reductase (Menaquinole-8, periplasm)
   2 H+ [periplasm] + 3 Menaquinol 8 [cytosol] + Nitrite [periplasm] => 2 H2O [periplasm] + 3 Menaquinone 8 [cytosol] + Ammonium [periplasm]

Valine, leucine and isoleucine degradation
1. 2-oxoisovalerate dehydrogenase (acylating; 4-methyl-2-oxopentaoate), EC 1.2.1.25
   4-Methyl-2-oxopentanoate + CoA + NAD+ <=> CO2 + Isovaleryl-CoA + NADH  (cytosol)
   Genes: NP_bin_35_GM000431 or (NP_bin_35_GM000430 and NP_bin_35_GM000431)

TCA cycle
1. Pyruvate carboxylase, EC 6.4.1.1
   ATP + Bicarbonate + Pyruvate => ADP + H+ + Oxaloacetate + Phosphate  (cytosol)
   Genes: NP_bin_35_GM001715
2. Pyruvate dehydrogenase (dihydrolipoamide dehydrogenase) reversible, EC 1.8.1.4
   Dihydrolipoamide + NAD+ => H+ + Lipoamide + NADH  (cytosol)
   Genes: NP_bin_35_GM000431

Gluconeogenesis
1. Pyruvate dehydrogenase (lipoamide), EC 1.2.4.1
   H+ + Lipoamide + Pyruvate => S-Acetyldihydrolipoamide + CO2  (cytosol)

Phenylalanine metabolism
1. Phenylacetyl-CoA oxygenase/reductase
   Hydrogen + O2 + Phenylacetyl-CoA => 1,2-Dihydroxy-1,2-dihydrophenylacetyl-CoA  (cytosol)

Nucleotides and nucleic acids
1. Phosphoribosylaminoimidazole synthetase, EC 6.3.3.1
   ATP + 2-(Formamido)-N1-(5-phospho-D-ribosyl)acetamidine => ADP + 5-amino-1-(5-phospho-D-ribosyl)imidazole + H+ + Phosphate  (cytosol)
   Genes: NP_bin_35_GM001009

MAL transport
1. SUCMALt
   L-Malate [cytosol] + Succinate [extracellular space] <=> L-Malate [extracellular space] + Succinate [cytosol]

Phosphate and sulfur
1. Sulfite reductase  NADPH2, EC 1.8.1.2
   3 H2O + Hydrogen sulfide + 3 NADP+ <=> 5 H+ + 3 NADPH + Sulfite  (cytosol)

Thiamine metabolism
1. Thiamine diphosphokinase, EC 2.7.6.2
   ATP + Thiamin => AMP + H+ + Thiamine diphosphate  (cytosol)
   Genes: NP_bin_35_GM001468
2. R10686
   4-Amino-2-methyl-5-phosphomethylpyrimidine <=> Pyridoxal 5'-phosphate + L-Histidine  (cytosol)

Transport, solvent extrusion
1. Toluene  transport out via proton antiport  cytosolexternal
   H+ [periplasm] + Toluene [cytosol] => H+ [cytosol] + Toluene [extracellular space]

Tryptophan metabolism
1. Tryptophan transaminase, EC 2.6.1.27
   2-Oxoglutarate + L-Tryptophan <=> L-Glutamate + Indolepyruvate  (cytosol)
   Genes: NP_bin_35_GM002201

Aminosugar metabolism
1. UDP-N-acetyl-D-glucosamine 2-epimerase (Hydrolysis), EC 3.2.1.183, 5.1.3.14, 5.1.3.7
   H2O + UDP-N-acetyl-D-glucosamine <=> N-Acetyl-D-mannosamine + H+ + UDP  (cytosol)
   Genes: NP_bin_35_GM001036

Cell Wall/Membrane/Envelope Metabolism
1. UDP-N-acetylglucosamine 1-carboxyvinyltransferase
   Phosphoenolpyruvate + UDP-N-acetyl-D-glucosamine => Phosphate + UDP-N-acetyl-3-O-(1-carboxyvinyl)-D-glucosamine  (cytosol)
   Genes: NP_bin_35_GM002369

Amino sugar and nucleotide sugar metabolism
1. UAGHD
   H+ + NADH + UDP-N-acetyl-3-O-(1-carboxyvinyl)-D-glucosamine => NAD+ + UDP-N-acetylmuramate  (cytosol)
   Genes: NP_bin_35_GM001570

Heavy Metal Tolerance
1. Zinc  Zn2  transport out via proton antiport  cytosolexternal
   H+ [periplasm] + Zinc [cytosol] => H+ [cytosol] + Zinc [extracellular space]

Channel-type facilitator
1. Cation Diffusion Facilitator (Cdf) Tcdb:2.A.4.2.3
   Zinc [extracellular space] => Zinc [cytosol]
   Genes: NP_bin_35_GM001776 or NP_bin_35_GM001915 or NP_bin_35_GM001991

Cofactor biosynthesis: Folate biosynthesis
1. 6-hydroxymethyl-7,8-dihydropterin synthase
   2-Amino-4-hydroxy-6-(erythro-1,2,3-trihydroxypropyl)dihydropteridine triphosphate + H2O => 6-hydroxymethyl dihydropterin + Acetate + H+ + Inorganic triphosphate  (cytosol)

Folate biosynthesis
1. PABB, EC 2.6.1.85
   Chorismate + Ammonium => 4-amino-4-deoxychorismate + H2O  (cytosol)

Riboflavin metabolism
1. Dimethylbenzimidazole-riboflavin conversion
   5,6-Dimethylbenzimidazole + H2O + Ammonium + Nicotinate D-ribonucleotide + 3 O2 => 3 Formate + 5 H+ + Phosphate + Riboflavin C17H20N4O6  (cytosol)

Cofactor and Prosthetic Group Biosynthesis, Thiamine Metabolism
1. 4 hydroxy benzyl alcohol dehydrogenase
   4-Hydroxy-benzyl alcohol + NAD+ <=> 4-Hydroxybenzaldehyde + H+ + NADH  (cytosol)

Ubiquinone and other terpenoid-quinone biosynthesis
1. 2 succinyl 6 hydroxy 2 4 cyclohexadiene 1 carboxylate synthase, EC 2.2.1.9, 2.5.1.64, 4.1.1.71
   2-Oxoglutarate + H+ + Isochorismate => 2-Succinyl-6-hydroxy-2,4-cyclohexadiene-1-carboxylate + CO2 + Pyruvate  (cytosol)